Valine, leucine, and isoleucine metabolism in an organism or community that the file does not name
Subsystem of ML_bin_9_pep (JianfengLiu1/Biohydrogen_GEMs_iMeta), a genome-scale metabolic model of an organism or community that the file does not name. It holds 15 reactions and 11 genes.
The model file names no subsystems; reactions are grouped by the subsystem or pathway that their identifiers have in BiGG, VMH, KEGG or MetaCyc, so a group may be only a fragment of its pathway.

1. 2-aceto-2-hydroxybutanoate synthase (ACHBS), EC 2.2.1.6
   2-Oxobutanoate + H+ + Pyruvate -> (S)-2-Aceto-2-hydroxybutanoate + CO2  (cytosol)
   Genes: ML_bin_9_GM001053 or ML_bin_9_GM001745 or ML_bin_9_GM001746 or (ML_bin_9_GM001053 and ML_bin_9_GM001745) or (ML_bin_9_GM001745 and ML_bin_9_GM001746)

2. Ketol-acid reductoisomerase (2-Acetolactate) (KARA2), EC 1.1.1.86
   (S)-2-Aceto-2-hydroxybutanoate + H+ + NADPH <-> (R)-2,3-Dihydroxy-3-methylpentanoate + NADP+  (cytosol)
   Genes: ML_bin_9_GM001747

3. Dihydroxy-acid dehydratase (2,3-dihydroxy-3-methylpentanoate) (DHAD2), EC 4.2.1.9
   (R)-2,3-Dihydroxy-3-methylpentanoate -> (S)-3-Methyl-2-oxopentanoate + H2O  (cytosol)
   Genes: ML_bin_9_GM001740

4. Valine dehydrogenase (ILEDHr_1)
   H2O + L-Isoleucine + NAD+ <-> (S)-3-Methyl-2-oxopentanoate + H+ + NADH + Ammonium  (cytosol)

5. Isoleucine transaminase (ILETA), EC 2.6.1.42
   2-Oxoglutarate + L-Isoleucine <-> (S)-3-Methyl-2-oxopentanoate + L-Glutamate  (cytosol)
   Genes: ML_bin_9_GM000127 or ML_bin_9_GM000886

6. Leucine transaminase (LEUTA), EC 2.6.1.42, 2.6.1.6, 2.6.1.67
   2-Oxoglutarate + L-Leucine <-> 4-Methyl-2-oxopentanoate + L-Glutamate  (cytosol)
   Genes: ML_bin_9_GM000127 or ML_bin_9_GM000886

7. Valine transaminase (VALTA), EC 2.6.1.42, 2.6.1.6
   2-Oxoglutarate + L-Valine <-> 3-Methyl-2-oxobutanoate + L-Glutamate  (cytosol)
   Genes: ML_bin_9_GM000127 or ML_bin_9_GM000886

8. 2-isopropylmalate synthase (IPPS), EC 2.3.3.13
   3-Methyl-2-oxobutanoate + Acetyl-CoA + H2O -> 3-Carboxy-3-hydroxy-4-methylpentanoate + CoA + H+  (cytosol)
   Genes: ML_bin_9_GM002019

9. 2-isopropylmalate hydratase (IPPMIb), EC 4.2.1.33
   2-Isopropylmaleate + H2O <-> 3-Carboxy-3-hydroxy-4-methylpentanoate  (cytosol)
   Genes: ML_bin_9_GM002021 or (ML_bin_9_GM002021 and ML_bin_9_GM002022)

10. Acetolactate synthase (ACLS), EC 2.2.1.6
   H+ + 2 Pyruvate -> (S)-2-Acetolactate + CO2  (cytosol)
   Genes: ML_bin_9_GM001053 or ML_bin_9_GM001745 or ML_bin_9_GM001746 or (ML_bin_9_GM001053 and ML_bin_9_GM001745) or (ML_bin_9_GM001745 and ML_bin_9_GM001746)

11. Ketol-acid reductoisomerase (2,3-dihydroxy-3-methylbutanoate) (KARA1), EC 1.1.1.383, 1.1.1.86
   (R)-2,3-Dihydroxy-3-methylbutanoate + NADP+ <-> (S)-2-Acetolactate + H+ + NADPH  (cytosol)
   Genes: ML_bin_9_GM001747

12. Dihydroxy-acid dehydratase (2,3-dihydroxy-3-methylbutanoate) (DHAD1), EC 4.2.1.9
   (R)-2,3-Dihydroxy-3-methylbutanoate -> 3-Methyl-2-oxobutanoate + H2O  (cytosol)
   Genes: ML_bin_9_GM001740

13. 3-isopropylmalate dehydrogenase (IPMD), EC 1.1.1.85
   3-Carboxy-2-hydroxy-4-methylpentanoate + NAD+ -> 3-Carboxy-4-methyl-2-oxopentanoate + H+ + NADH  (cytosol)
   Genes: ML_bin_9_GM002020

14. 2-Oxo-4-methyl-3-carboxypentanoate decarboxylation (OMCDC), EC 1.1.1.85
   3-Carboxy-4-methyl-2-oxopentanoate + H+ -> 4-Methyl-2-oxopentanoate + CO2  (cytosol)
   Genes: ML_bin_9_GM002020 (can also be spontaneous)

15. 3-isopropylmalate dehydratase (IPPMIa), EC 4.2.1.33
   3-Carboxy-2-hydroxy-4-methylpentanoate <-> 2-Isopropylmaleate + H2O  (cytosol)
   Genes: ML_bin_9_GM002021 or (ML_bin_9_GM002021 and ML_bin_9_GM002022)